Glycerophospholipid metabolism in an organism or community that the file does not name
Subsystem of SRR9220622.asm1 (Gibbons-Lab/2021_microbiome_course_data), a genome-scale metabolic model of an organism or community that the file does not name. It holds 161 reactions and 29 genes.
The model file names no subsystems; reactions are grouped by the subsystem or pathway that their identifiers have in BiGG, VMH, KEGG or MetaCyc, so a group may be only a fragment of its pathway.

- 2-Acyl-sn-glycero-3-phosphoglycerol (n-C16:1) + Cis-hexadec-9-enoyl-[acyl-carrier protein] (n-C16:1) -> Acyl carrier protein + Phosphatidylglycerol (dihexadec-9-enoyl, n-C16:1) in the cytosol. 2 acyl acyl carrier protein glycerophospho glycerol acyltransferase  n C160, encoded by k141_403_32.
- 2-Acyl-sn-glycero-3-phosphoethanolamine (n-C16:1) + Cis-hexadec-9-enoyl-[acyl-carrier protein] (n-C16:1) -> Acyl carrier protein + Phosphatidylethanolamine (dihexadec-9enoyl, n-C16:1) in the cytosol. 2 acyl acyl carrier protein glycerophospho glycerol acyltransferase  n C160, encoded by k141_403_32.
- 2-Acyl-sn-glycero-3-phosphoethanolamine (n-C14:0) + ATP + Tetradecanoate (n-C14:0) -> AMP + Phosphatidylethanolamine (ditetradecanoyl, n-C14:0) + Diphosphate in the cytosol. 2-acyl-glycerophospho-ethanolamine acyltransferase (n-C14:0), encoded by k141_403_31.
- 2-Acyl-sn-glycero-3-phosphoethanolamine (n-C16:0) + ATP + Hexadecanoate (n-C16:0) -> AMP + Phosphatidylethanolamine (dihexadecanoyl, n-C16:0) + Diphosphate in the cytosol. 2-acyl-glycerophospho-ethanolamine acyltransferase (n-C16:0) (EC 2.3.1.40), encoded by k141_403_31.
- 2-Acyl-sn-glycero-3-phosphoethanolamine (n-C18:0) + ATP + Octadecanoate (n-C18:0) -> AMP + Phosphatidylethanolamine (dioctadecanoyl, n-C18:0) + Diphosphate in the cytosol. 2-acyl-glycerophospho-ethanolamine acyltransferase (n-C18:0) (EC 2.3.1.40), encoded by k141_403_31.
- 2-Acyl-sn-glycero-3-phosphoethanolamine (n-C18:1) + ATP + Octadecenoate (n-C18:1) -> AMP + Phosphatidylethanolamine (dioctadec-11-enoyl, n-C18:1) + Diphosphate in the cytosol. 2-acyl-glycerophospho-ethanolamine acyltransferase (n-C18:1), encoded by k141_403_31.
- 2-Acyl-sn-glycero-3-phosphoglycerol (n-C14:0) + ATP + Tetradecanoate (n-C14:0) -> AMP + Phosphatidylglycerol (ditetradecanoyl, n-C14:0) + Diphosphate in the cytosol. 2-acyl-glycerophospho-glycerol acyltransferase (n-C14:0), encoded by k141_403_31.
- 2-Acyl-sn-glycero-3-phosphoglycerol (n-C16:0) + ATP + Hexadecanoate (n-C16:0) -> AMP + Phosphatidylglycerol (dihexadecanoyl, n-C16:0) + Diphosphate in the cytosol. 2-acyl-glycerophospho-glycerol acyltransferase (n-C16:0), encoded by k141_403_31.
- 2-Acyl-sn-glycero-3-phosphoglycerol (n-C18:0) + ATP + Octadecanoate (n-C18:0) -> AMP + Phosphatidylglycerol (dioctadecanoyl, n-C18:0) + Diphosphate in the cytosol. 2-acyl-glycerophospho-glycerol acyltransferase (n-C18:0), encoded by k141_403_31.
- 2-Acyl-sn-glycero-3-phosphoglycerol (n-C18:1) + ATP + Octadecenoate (n-C18:1) -> AMP + Phosphatidylglycerol (dioctadec-11-enoyl, n-C18:1) + Diphosphate in the cytosol. 2-acyl-glycerophospho-glycerol acyltransferase (n-C18:1), encoded by k141_403_31.
- Dodecanoyl-ACP (n-C12:0ACP) + H+ + Phosphate -> Acyl carrier protein + Dodecanoly-phosphate (n-C12:0) in the cytosol. Acyl-(acyl carrier protein):phosphate acyltransferase (C12:0), encoded by k141_518_71 or (k141_518_67 and k141_518_71).
- Dodecanoly-phosphate (n-C12:0) + Glycerol 3-phosphate -> 1-dodecanoyl-sn-glycerol 3-phosphate + H+ + Phosphate in the cytosol. Acyl-phosphate:glycerol-3-phosphate acyltransferase (C12:0), encoded by k141_67_9.
- 1-dodecanoyl-sn-glycerol 3-phosphate + Dodecanoyl-ACP (n-C12:0ACP) -> Acyl carrier protein + 1,2-didodecanoyl-sn-glycerol 3-phosphate in the cytosol. 1-tetradecanoyl-sn-glycerol 3-phosphate O-acyltransferase (n-C12:0) (EC 2.3.1.51), encoded by k141_67_50.
- CTP + H+ + 1,2-didodecanoyl-sn-glycerol 3-phosphate -> CDP-1,2-didodecanoylglycerol + Diphosphate in the cytosol. CDP-diacylglycerol synthetase (n-C12:0) (EC 2.7.7.41), encoded by k141_115_6 or k141_525_40.
- CDP-1,2-didodecanoylglycerol + H2O -> CMP + 2 H+ + 1,2-didodecanoyl-sn-glycerol 3-phosphate in the cytosol. CDP-Diacylglycerol pyrophostatase (n-C12:0) (EC 3.6.1.26), encoded by k141_343_50.
- H2O + 1,2-didodecanoyl-sn-glycerol 3-phosphate -> 1,2-Diacyl-sn-glycerol (didodecanoyl, n-C12:0) + Phosphate in the cytosol. Phosphatidate phosphatase (n-C12:0), encoded by k141_48_29.
- 1,2-Diacyl-sn-glycerol (didodecanoyl, n-C12:0) + ATP -> ADP + H+ + 1,2-didodecanoyl-sn-glycerol 3-phosphate in the cytosol. Diacylglycerol kinase (n-C12:0), encoded by k141_290_19.
- CDP-1,2-didodecanoylglycerol + Glycerol 3-phosphate -> CMP + H+ + Phosphatidylglycerophosphate (didodecanoyl, n-C12:0) in the cytosol. Phosphatidylglycerol synthase (n-C12:0) (EC 2.7.8.5), encoded by k141_411_281.
- H2O + Phosphatidylglycerophosphate (didodecanoyl, n-C12:0) -> Phosphatidylglycerol (didodecanoyl, n-C12:0) + Phosphate in the cytosol. Phosphatidylglycerol phosphate phosphatase (n-C14:0) (EC 3.1.3.27), encoded by k141_48_29 or k141_69_77.
- CDP-1,2-didodecanoylglycerol + L-Serine -> CMP + H+ + Phosphatidylserine (didodecanoyl, n-C12:0) in the cytosol. Phosphatidylserine syntase (n-C12:0) (EC 2.7.8.8), encoded by k141_89_3.
- H+ + Phosphatidylserine (didodecanoyl, n-C12:0) -> CO2 + Phosphatidylethanolamine (didodecanoyl, n-C12:0) in the cytosol. Phosphatidylserine decarboxylase (n-C12:0) (EC 4.1.1.65), encoded by k141_147_26.
- Dodecanoly-phosphate (n-C12:0) + H2O -> Dodecanoate (n-C12:0) + 2 H+ + Phosphate in the cytosol. Acylphosphatase (C12:0), encoded by k141_209_30.
- 2-Acyl-sn-glycero-3-phosphoethanolamine (n-C12:0) + ATP + Dodecanoate (n-C12:0) -> AMP + Phosphatidylethanolamine (didodecanoyl, n-C12:0) + Diphosphate in the cytosol. 2-acyl-glycerophospho-ethanolamine acyltransferase (n-C12:0), encoded by k141_403_31.
- 2-Acyl-sn-glycero-3-phosphoglycerol (n-C12:0) + ATP + Dodecanoate (n-C12:0) -> AMP + Phosphatidylglycerol (didodecanoyl, n-C12:0) + Diphosphate in the cytosol. 2-acyl-glycerophospho-glycerol acyltransferase (n-C12:0), encoded by k141_403_31.
- H+ + Phosphate + Cis-tetradec-7-enoyl-[acyl-carrier protein] (n-C14:1) -> Acyl carrier protein + Tetradecanoyl-phosphate (n-C14:1) in the cytosol. Acyl-(acyl carrier protein):phosphate acyltransferase (C14:1), encoded by k141_518_71 or (k141_518_67 and k141_518_71).
- Glycerol 3-phosphate + Tetradecanoyl-phosphate (n-C14:1) -> 1-tetradec-7-enoyl-sn-glycerol 3-phosphate + H+ + Phosphate in the cytosol. Acyl-phosphate:glycerol-3-phosphate acyltransferase (C14:1), encoded by k141_67_9.
- 1-tetradec-7-enoyl-sn-glycerol 3-phosphate + Cis-tetradec-7-enoyl-[acyl-carrier protein] (n-C14:1) -> Acyl carrier protein + 1,2-ditetradec-7-enoyl-sn-glycerol 3-phosphate in the cytosol. 1-tetradec-7-enoyl-sn-glycerol 3-phosphate O-acyltransferase (n-C14:1) (EC 2.3.1.51), encoded by k141_67_50.
- CTP + H+ + 1,2-ditetradec-7-enoyl-sn-glycerol 3-phosphate -> CDP-1,2-ditetradec-7-enoylglycerol + Diphosphate in the cytosol. CDP-diacylglycerol synthetase (n-C14:1) (EC 2.7.7.41), encoded by k141_115_6 or k141_525_40.
- CDP-1,2-ditetradec-7-enoylglycerol + H2O -> CMP + 2 H+ + 1,2-ditetradec-7-enoyl-sn-glycerol 3-phosphate in the cytosol. CDP-Diacylglycerol pyrophostatase (n-C14:1) (EC 3.6.1.26), encoded by k141_343_50.
- H2O + 1,2-ditetradec-7-enoyl-sn-glycerol 3-phosphate -> 1,2-Diacyl-sn-glycerol (ditetradec-7-enoyl, n-C14:1) + Phosphate in the cytosol. Phosphatidate phosphatase (n-C14:1), encoded by k141_48_29.
- 1,2-Diacyl-sn-glycerol (ditetradec-7-enoyl, n-C14:1) + ATP -> ADP + H+ + 1,2-ditetradec-7-enoyl-sn-glycerol 3-phosphate in the cytosol. Diacylglycerol kinase (n-C14:1), encoded by k141_290_19.
- CDP-1,2-ditetradec-7-enoylglycerol + Glycerol 3-phosphate -> CMP + H+ + Phosphatidylglycerophosphate (ditetradec-7-enoyl, n-C14:1) in the cytosol. Phosphatidylglycerol synthase (n-C14:1), encoded by k141_411_281.
- H2O + Phosphatidylglycerophosphate (ditetradec-7-enoyl, n-C14:1) -> Phosphatidylglycerol (ditetradec-7-enoyl, n-C14:1) + Phosphate in the cytosol. Phosphatidylglycerol phosphate phosphatase (n-C14:1), encoded by k141_48_29 or k141_69_77.
- CDP-1,2-ditetradec-7-enoylglycerol + L-Serine -> CMP + H+ + Phosphatidylserine (ditetradec-7-enoyl, n-C14:1) in the cytosol. Phosphatidylserine syntase (n-C14:1), encoded by k141_89_3.
- H+ + Phosphatidylserine (ditetradec-7-enoyl, n-C14:1) -> CO2 + Phosphatidylethanolamine (ditetradec-7-enoyl, n-C14:1) in the cytosol. Phosphatidylserine decarboxylase (n-C14:1), encoded by k141_147_26.
- H2O + Tetradecanoyl-phosphate (n-C14:1) -> 2 H+ + Phosphate + Tetradecenoate (n-C14:1) in the cytosol. Acylphosphatase (C14:1), encoded by k141_209_30.
- 2-Acyl-sn-glycero-3-phosphoethanolamine (n-C14:1) + ATP + Tetradecenoate (n-C14:1) -> AMP + Phosphatidylethanolamine (ditetradec-7-enoyl, n-C14:1) + Diphosphate in the cytosol. 2-acyl-glycerophospho-ethanolamine acyltransferase (n-C14:1), encoded by k141_403_31.
- 2-Acyl-sn-glycero-3-phosphoglycerol (n-C14:1) + ATP + Tetradecenoate (n-C14:1) -> AMP + Phosphatidylglycerol (ditetradec-7-enoyl, n-C14:1) + Diphosphate in the cytosol. 2-acyl-glycerophospho-glycerol acyltransferase (n-C14:1), encoded by k141_403_31.
- H+ + Cis-hexadec-9-enoyl-[acyl-carrier protein] (n-C16:1) + Phosphate -> Acyl carrier protein + Hexadecanoyl-phosphate (n-C16:1) in the cytosol. Acyl-(acyl carrier protein):phosphate acyltransferase (C16:1), encoded by k141_518_71 or (k141_518_67 and k141_518_71).
- Glycerol 3-phosphate + Hexadecanoyl-phosphate (n-C16:1) -> 1-hexadec-9-enoyl-sn-glycerol 3-phosphate + H+ + Phosphate in the cytosol. Acyl-phosphate:glycerol-3-phosphate acyltransferase (C16:1), encoded by k141_67_9.
- 1-hexadec-9-enoyl-sn-glycerol 3-phosphate + Cis-hexadec-9-enoyl-[acyl-carrier protein] (n-C16:1) -> Acyl carrier protein + 1,2-dihexadec-9-enoyl-sn-glycerol 3-phosphate in the cytosol. 1-hexadec-7-enoyl-sn-glycerol 3-phosphate O-acyltransferase (n-C16:1) (EC 2.3.1.51), encoded by k141_67_50.
- CTP + H+ + 1,2-dihexadec-9-enoyl-sn-glycerol 3-phosphate -> CDP-1,2-dihexadec-9-enoylglycerol + Diphosphate in the cytosol. CDP-diacylglycerol synthetase (n-C16:1) (EC 2.7.7.41), encoded by k141_115_6 or k141_525_40.
- CDP-1,2-dihexadec-9-enoylglycerol + H2O -> CMP + 2 H+ + 1,2-dihexadec-9-enoyl-sn-glycerol 3-phosphate in the cytosol. CDP-Diacylglycerol pyrophostatase (n-C16:1) (EC 3.6.1.26), encoded by k141_343_50.
- H2O + 1,2-dihexadec-9-enoyl-sn-glycerol 3-phosphate -> 1,2-Diacyl-sn-glycerol (dihexadec-9-enoyl, n-C16:1) + Phosphate in the cytosol. Phosphatidate phosphatase (n-C16:1), encoded by k141_48_29.
- 1,2-Diacyl-sn-glycerol (dihexadec-9-enoyl, n-C16:1) + ATP -> ADP + H+ + 1,2-dihexadec-9-enoyl-sn-glycerol 3-phosphate in the cytosol. Diacylglycerol kinase (n-C16:1), encoded by k141_290_19.
- CDP-1,2-dihexadec-9-enoylglycerol + Glycerol 3-phosphate -> CMP + H+ + Phosphatidylglycerophosphate (dihexadec-9-enoyl, n-C16:1) in the cytosol. Phosphatidylglycerol synthase (n-C16:1) (EC 2.7.8.5), encoded by k141_411_281.
- H2O + Phosphatidylglycerophosphate (dihexadec-9-enoyl, n-C16:1) -> Phosphatidylglycerol (dihexadec-9-enoyl, n-C16:1) + Phosphate in the cytosol. Phosphatidylglycerol phosphate phosphatase (n-C16:1) (EC 3.1.3.27), encoded by k141_48_29 or k141_69_77.
- CDP-1,2-dihexadec-9-enoylglycerol + L-Serine -> CMP + H+ + Phosphatidylserine (dihexadec-9-enoyl, n-C16:1) in the cytosol. Phosphatidylserine syntase (n-C16:1) (EC 2.7.8.8), encoded by k141_89_3.
- H+ + Phosphatidylserine (dihexadec-9-enoyl, n-C16:1) -> CO2 + Phosphatidylethanolamine (dihexadec-9enoyl, n-C16:1) in the cytosol. Phosphatidylserine decarboxylase (n-C16:1) (EC 4.1.1.65), encoded by k141_147_26.
- H2O + Hexadecanoyl-phosphate (n-C16:1) -> 2 H+ + Hexadecenoate (n-C16:1) + Phosphate in the cytosol. Acylphosphatase (C16:1), encoded by k141_209_30.
- 2-Acyl-sn-glycero-3-phosphoethanolamine (n-C16:1) + ATP + Hexadecenoate (n-C16:1) -> AMP + Phosphatidylethanolamine (dihexadec-9enoyl, n-C16:1) + Diphosphate in the cytosol. 2-acyl-glycerophospho-ethanolamine acyltransferase (n-C16:1), encoded by k141_403_31.
- 2-Acyl-sn-glycero-3-phosphoglycerol (n-C16:1) + ATP + Hexadecenoate (n-C16:1) -> AMP + Phosphatidylglycerol (dihexadec-9-enoyl, n-C16:1) + Diphosphate in the cytosol. 2-acyl-glycerophospho-glycerol acyltransferase (n-C16:1), encoded by k141_403_31.
- Acetol cytosol + H+ + NADH -> (R)-Propane-1,2-diol + NAD+ in the cytosol. Aldose reductase (acetol), encoded by k141_343_84.
- Sn-Glycero-3-phosphocholine + H2O -> Choline + Glycerol 3-phosphate + H+ in the cytosol. Glycerophosphodiester phosphodiesterase (Glycerophosphocholine) (EC 3.1.4.2, 3.1.4.46), encoded by k141_460_110 or k141_549_11.
- Dodecanoyl-ACP (n-C12:0ACP) + Glycerol 3-phosphate -> 1-dodecanoyl-sn-glycerol 3-phosphate + Acyl carrier protein in the cytosol. Glycerol-3-phosphate acyltransferase (C12:0) (EC 2.3.1.15), encoded by k141_290_18 or k141_518_71 or (k141_290_18 and k141_518_67).
- Glycerol 3-phosphate + Cis-tetradec-7-enoyl-[acyl-carrier protein] (n-C14:1) -> 1-tetradec-7-enoyl-sn-glycerol 3-phosphate + Acyl carrier protein in the cytosol. Glycerol-3-phosphate acyltransferase (C14:1) (EC 2.3.1.15), encoded by k141_290_18 or (k141_290_18 and k141_518_67).
- Glycerol 3-phosphate + Cis-hexadec-9-enoyl-[acyl-carrier protein] (n-C16:1) -> 1-hexadec-9-enoyl-sn-glycerol 3-phosphate + Acyl carrier protein in the cytosol. Glycerol-3-phosphate acyltransferase (C16:1) (EC 2.3.1.15), encoded by k141_290_18 or k141_518_71 or (k141_290_18 and k141_518_67).
- Dihydroxyacetone phosphate + H+ + NADH <-> Glycerol 3-phosphate + NAD+ in the cytosol. Glycerol 3 phosphate dehydrogenase  NAD (EC 1.1.1.8, 1.1.1.94), encoded by k141_172_76.
- Glycerol 3-phosphate + Menaquinone 7 -> Dihydroxyacetone phosphate + Menaquinol 7 in the cytosol. Glycerol 3 phosphate dehydrogenase  menaquinone 7, encoded by k141_460_85.
- CDP-1,2-ditetradecanoylglycerol + Glycerol 3-phosphate -> CMP + H+ + Phosphatidylglycerophosphate (ditetradecanoyl, n-C14:0) in the cytosol. Phosphatidylglycerol synthase (n-C14:0), encoded by k141_411_281.
- H2O + Phosphatidylglycerophosphate (ditetradecanoyl, n-C14:0) -> Phosphatidylglycerol (ditetradecanoyl, n-C14:0) + Phosphate in the cytosol. Phosphatidylglycerol phosphate phosphatase (n-C14:0), encoded by k141_48_29 or k141_69_77.
- CDP-1,2-dihexadecanoylglycerol + Glycerol 3-phosphate -> CMP + H+ + Phosphatidylglycerophosphate (dihexadecanoyl, n-C16:0) in the cytosol. Phosphatidylglycerol synthase (n-C16:0) (EC 2.7.8.5), encoded by k141_411_281.
- H2O + Phosphatidylglycerophosphate (dihexadecanoyl, n-C16:0) -> Phosphatidylglycerol (dihexadecanoyl, n-C16:0) + Phosphate in the cytosol. Phosphatidylglycerol phosphate phosphatase (n-C16:0) (EC 3.1.3.27), encoded by k141_48_29 or k141_69_77.
- CDP-1,2-dioctadecanoylglycerol + Glycerol 3-phosphate -> CMP + H+ + Phosphatidylglycerophosphate (dioctadecanoyl, n-C18:0) in the cytosol. Phosphatidylglycerol synthase (n-C18:0) (EC 2.7.8.5), encoded by k141_411_281.
- H2O + Phosphatidylglycerophosphate (dioctadecanoyl, n-C18:0) -> Phosphatidylglycerol (dioctadecanoyl, n-C18:0) + Phosphate in the cytosol. Phosphatidylglycerol phosphate phosphatase (n-C18:0) (EC 3.1.3.27), encoded by k141_48_29 or k141_69_77.
- CDP-1,2-dioctadec-11-enoylglycerol + Glycerol 3-phosphate -> CMP + H+ + Phosphatidylglycerophosphate (dioctadec-11-enoyl, n-C18:1) in the cytosol. Phosphatidylglycerol synthase (n-C18:1) (EC 2.7.8.5), encoded by k141_411_281.
- H2O + Phosphatidylglycerophosphate (dioctadec-11-enoyl, n-C18:1) -> Phosphatidylglycerol (dioctadec-11-enoyl, n-C18:1) + Phosphate in the cytosol. Phosphatidylglycerol phosphate phosphatase (n-C18:1) (EC 3.1.3.27), encoded by k141_48_29 or k141_69_77.
- Sn-Glycero-3-phosphocholine + H2O -> Choline + Glycerol 3-phosphate + H+ in the periplasm. Glycerophosphodiester phosphodiesterase (Glycerophosphocholine) (EC 3.1.4.2, 3.1.4.46), encoded by k141_549_11.
- Glycerophosphoserine + H2O -> Glycerol 3-phosphate + H+ + L-Serine in the cytosol. Glycerophosphodiester phosphodiesterase (Glycerophosphoserine) (EC 3.1.4.46), encoded by k141_460_110 or k141_549_11.
- Glycerophosphoserine + H2O -> Glycerol 3-phosphate + H+ + L-Serine in the periplasm. Glycerophosphodiester phosphodiesterase (Glycerophosphoserine) (EC 3.1.4.46), encoded by k141_549_11.
- Sn-Glycero-3-phospho-1-inositol + H2O -> Glycerol 3-phosphate + H+ + Myo-Inositol in the cytosol. Glycerophosphodiester phosphodiesterase (Glycerophosphoinositol) (EC 3.1.4.44), encoded by k141_460_110 or k141_549_11.
- Sn-Glycero-3-phospho-1-inositol + H2O -> Glycerol 3-phosphate + H+ + Myo-Inositol in the periplasm. Glycerophosphodiester phosphodiesterase (Glycerophosphoinositol) (EC 3.1.4.44), encoded by k141_549_11.
- 2-dodecanoyl-sn-glycerol 3-phosphate + H2O -> Dodecanoate (n-C12:0) + Glycerol 3-phosphate + 2 H+ in the cytosol. Lysophospholipase L2 (2-acylglycerophosphotidate, n-C12:0) (EC 3.1.1.5), encoded by k141_139_7.
- 2-tetradec-7-enoyl-sn-glycerol 3-phosphate + H2O -> Glycerol 3-phosphate + 2 H+ + Tetradecenoate (n-C14:1) in the cytosol. Lysophospholipase L2 (2-acylglycerophosphotidate, n-C14:1) (EC 3.1.1.5), encoded by k141_139_7.
- 2-hexadec-9-enoyl-sn-glycerol 3-phosphate + H2O -> Glycerol 3-phosphate + 2 H+ + Hexadecenoate (n-C16:1) in the cytosol. Lysophospholipase L2 (2-acylglycerophosphotidate, n-C16:1), encoded by k141_139_7.
- 2-Acyl-sn-glycero-3-phosphoethanolamine (n-C12:0) + H2O -> Dodecanoate (n-C12:0) + Sn-Glycero-3-phosphoethanolamine + H+ in the cytosol. Lysophospholipase L2 (2-acylglycerophosphoethanolamine, n-C12:0), encoded by k141_139_7.
- Sn-Glycero-3-phosphoethanolamine + H2O -> Ethanolamine + Glycerol 3-phosphate + H+ in the cytosol. Glycerophosphodiester phosphodiesterase (Glycerophosphoethanolamine) (EC 3.1.4.2, 3.1.4.46), encoded by k141_460_110 or k141_549_11.
- 2-Acyl-sn-glycero-3-phosphoethanolamine (n-C14:1) + H2O -> Sn-Glycero-3-phosphoethanolamine + H+ + Tetradecenoate (n-C14:1) in the cytosol. Lysophospholipase L2 (2-acylglycerophosphoethanolamine, n-C14:1), encoded by k141_139_7.
- 2-Acyl-sn-glycero-3-phosphoethanolamine (n-C16:1) + H2O -> Sn-Glycero-3-phosphoethanolamine + H+ + Hexadecenoate (n-C16:1) in the cytosol. Lysophospholipase L2 (2-acylglycerophosphoethanolamine, n-C16:1), encoded by k141_139_7.
- 2-Acyl-sn-glycero-3-phosphoglycerol (n-C12:0) + H2O -> Dodecanoate (n-C12:0) + Glycerophosphoglycerol + H+ in the cytosol. Lysophospholipase L2 (2-acylglycerophosphoglycerol, n-C12:0), encoded by k141_139_7.
- Glycerophosphoglycerol + H2O -> Glycerol 3-phosphate + Glycerol + H+ in the cytosol. Glycerophosphodiester phosphodiesterase (Glycerophosphoglycerol) (EC 3.1.4.46), encoded by k141_460_110 or k141_549_11.
- 2-Acyl-sn-glycero-3-phosphoglycerol (n-C14:1) + H2O -> Glycerophosphoglycerol + H+ + Tetradecenoate (n-C14:1) in the cytosol. Lysophospholipase L2 (2-acylglycerophosphoglycerol, n-C14:1), encoded by k141_139_7.
- 2-Acyl-sn-glycero-3-phosphoglycerol (n-C16:1) + H2O -> Glycerophosphoglycerol + H+ + Hexadecenoate (n-C16:1) in the cytosol. Lysophospholipase L2 (2-acylglycerophosphoglycerol, n-C16:1), encoded by k141_139_7.
- H2O + Phosphatidylglycerophosphate (didodecanoyl, n-C12:0) -> Phosphatidylglycerol (didodecanoyl, n-C12:0) + Phosphate in the periplasm. Phosphatidylglycerol phosphate phosphatase (periplasm, n-C14:0) (EC 3.1.3.27), encoded by k141_48_29 or k141_69_77.
- 2 Phosphatidylglycerol (didodecanoyl, n-C12:0) <-> Cardiolipin (tetradodecanoyl, n-C12:0) + Glycerol in the periplasm. Cardiolipin synthase (periplasmic, n-C12:0), encoded by k141_373_11 or k141_518_115 or k141_538_17.
- Cardiolipin (tetradodecanoyl, n-C12:0) + H2O -> H+ + 1,2-didodecanoyl-sn-glycerol 3-phosphate + Phosphatidylglycerol (didodecanoyl, n-C12:0) in the periplasm. Cardiolipin hydrolase (periplasm, n-C12:0), no gene assigned.
- H2O + 1,2-didodecanoyl-sn-glycerol 3-phosphate -> 2-dodecanoyl-sn-glycerol 3-phosphate + Dodecanoate (n-C12:0) in the periplasm. Phospholipase A1 (phosphatidate, n-C12:0) (periplasm) (EC 3.1.1.32), encoded by k141_139_11.
- H2O + 1,2-didodecanoyl-sn-glycerol 3-phosphate -> 1-dodecanoyl-sn-glycerol 3-phosphate + Dodecanoate (n-C12:0) + H+ in the periplasm. Phospholipase A2 (phosphatidate, n-C12:0) (periplasm) (EC 3.1.1.4), encoded by k141_139_11.
- 1-dodecanoyl-sn-glycerol 3-phosphate + H2O -> Dodecanoate (n-C12:0) + Glycerol 3-phosphate + H+ in the periplasm. Lysophospholipase L1 (2-acylglycerophosphotidate, n-C12:0) (periplasm) (EC 3.1.1.5), encoded by k141_166_11.
- H2O + Phosphatidylglycerol (didodecanoyl, n-C12:0) -> 2-Acyl-sn-glycero-3-phosphoglycerol (n-C12:0) + Dodecanoate (n-C12:0) + H+ in the periplasm. Phospholipase A1 (phosphatidylglycerol, n-C12:0) (periplasm), encoded by k141_139_11.
- H2O + Phosphatidylglycerol (didodecanoyl, n-C12:0) -> 1-Acyl-sn-glycero-3-phosphoglycerol (n-C12:0) + Dodecanoate (n-C12:0) + H+ in the periplasm. Phospholipase A2 (phosphatidylglycerol, n-C12:0) (periplasm), encoded by k141_139_11.
- 1-Acyl-sn-glycero-3-phosphoglycerol (n-C12:0) + H2O -> Dodecanoate (n-C12:0) + Glycerophosphoglycerol + H+ in the periplasm. Lysophospholipase L1 (2-acylglycerophosphoglycerol, n-C12:0) (periplasm), encoded by k141_166_11.
- Glycerophosphoglycerol + H2O -> Glycerol 3-phosphate + Glycerol + H+ in the periplasm. Glycerophosphodiester phosphodiesterase (Glycerophosphoglycerol) (EC 3.1.4.46), encoded by k141_549_11.
- 2 Phosphatidylglycerol (ditetradecanoyl, n-C14:0) <-> Cardiolipin (tetratetradecanoyl, n-C14:0) + Glycerol in the periplasm. Cardiolipin synthase (periplasmic, n-C14:0), encoded by k141_373_11 or k141_518_115 or k141_538_17.
- Cardiolipin (tetratetradecanoyl, n-C14:0) + H2O -> H+ + 1,2-ditetradecanoyl-sn-glycerol 3-phosphate + Phosphatidylglycerol (ditetradecanoyl, n-C14:0) in the periplasm. Cardiolipin hydrolase (periplasm, n-C14:0), no gene assigned.
- H2O + 1,2-ditetradecanoyl-sn-glycerol 3-phosphate -> 1,2-Diacyl-sn-glycerol (ditetradecanoyl, n-C14:0) + Phosphate in the periplasm. Phosphatidate phosphatase (periplasmic, n-C14:0), encoded by k141_48_29.
- H2O + Phosphatidylglycerol (ditetradecanoyl, n-C14:0) -> 2-Acyl-sn-glycero-3-phosphoglycerol (n-C14:0) + H+ + Tetradecanoate (n-C14:0) in the periplasm. Phospholipase A1 (phosphatidylglycerol, n-C14:0) (periplasm), encoded by k141_139_11.
- 2 Phosphatidylglycerol (ditetradec-7-enoyl, n-C14:1) <-> Cardiolipin (tetratetradec-7-enoyl, n-C14:1) + Glycerol in the periplasm. Cardiolipin synthase (periplasmic, n-C14:1), encoded by k141_373_11 or k141_518_115 or k141_538_17.
- Cardiolipin (tetratetradec-7-enoyl, n-C14:1) + H2O -> H+ + 1,2-ditetradec-7-enoyl-sn-glycerol 3-phosphate + Phosphatidylglycerol (ditetradec-7-enoyl, n-C14:1) in the periplasm. Cardiolipin hydrolase (periplasm, n-C14:1), no gene assigned.
- H2O + 1,2-ditetradec-7-enoyl-sn-glycerol 3-phosphate -> 2-tetradec-7-enoyl-sn-glycerol 3-phosphate + Tetradecenoate (n-C14:1) in the periplasm. Phospholipase A1 (phosphatidate, n-C14:1) (periplasm) (EC 3.1.1.32), encoded by k141_139_11.
- H2O + 1,2-ditetradec-7-enoyl-sn-glycerol 3-phosphate -> 1-tetradec-7-enoyl-sn-glycerol 3-phosphate + H+ + Tetradecenoate (n-C14:1) in the periplasm. Phospholipase A2 (phosphatidate, n-C14:1) (periplasm) (EC 3.1.1.4), encoded by k141_139_11.
- 1-tetradec-7-enoyl-sn-glycerol 3-phosphate + H2O -> Glycerol 3-phosphate + H+ + Tetradecenoate (n-C14:1) in the periplasm. Lysophospholipase L1 (2-acylglycerophosphotidate, n-C14:1) (periplasm) (EC 3.1.1.5), encoded by k141_166_11.
- H2O + Phosphatidylglycerol (ditetradec-7-enoyl, n-C14:1) -> 2-Acyl-sn-glycero-3-phosphoglycerol (n-C14:1) + H+ + Tetradecenoate (n-C14:1) in the periplasm. Phospholipase A1 (phosphatidylglycerol, n-C14:1) (periplasm), encoded by k141_139_11.
- H2O + Phosphatidylglycerol (ditetradec-7-enoyl, n-C14:1) -> 1-Acyl-sn-glycero-3-phosphoglycerol (n-C14:1) + H+ + Tetradecenoate (n-C14:1) in the periplasm. Phospholipase A2 (phosphatidylglycerol, n-C14:1) (periplasm), encoded by k141_139_11.
- 1-Acyl-sn-glycero-3-phosphoglycerol (n-C14:1) + H2O -> Glycerophosphoglycerol + H+ + Tetradecenoate (n-C14:1) in the periplasm. Lysophospholipase L1 (2-acylglycerophosphoglycerol, n-C14:1) (periplasm), encoded by k141_166_11.
- 2 Phosphatidylglycerol (dihexadecanoyl, n-C16:0) <-> Cardiolipin (tetrahexadecanoyl, n-C16:0) + Glycerol in the periplasm. Cardiolipin synthase (periplasmic, n-C16:0), encoded by k141_373_11 or k141_518_115 or k141_538_17.
- Cardiolipin (tetrahexadecanoyl, n-C16:0) + H2O -> H+ + 1,2-dihexadecanoyl-sn-glycerol 3-phosphate + Phosphatidylglycerol (dihexadecanoyl, n-C16:0) in the periplasm. Cardiolipin hydrolase (periplasm, n-C16:0), no gene assigned.
- H2O + 1,2-dihexadecanoyl-sn-glycerol 3-phosphate -> 1,2-Diacyl-sn-glycerol (dihexadecanoyl, n-C16:0) + Phosphate in the periplasm. Phosphatidate phosphatase (periplasmic, n-C16:0) (EC 3.1.3.4), encoded by k141_48_29.
- H2O + Phosphatidylglycerol (dihexadecanoyl, n-C16:0) -> 2-Acyl-sn-glycero-3-phosphoglycerol (n-C16:0) + H+ + Hexadecanoate (n-C16:0) in the periplasm. Phospholipase A1 (phosphatidylglycerol, n-C16:0) (periplasm), encoded by k141_139_11.
- 2 Phosphatidylglycerol (dihexadec-9-enoyl, n-C16:1) <-> Cardiolipin (tetrahexadec-9-enoyl, n-C16:1) + Glycerol in the periplasm. Cardiolipin synthase (periplasmic, n-C16:1), encoded by k141_373_11 or k141_518_115 or k141_538_17.
- Cardiolipin (tetrahexadec-9-enoyl, n-C16:1) + H2O -> H+ + 1,2-dihexadec-9-enoyl-sn-glycerol 3-phosphate + Phosphatidylglycerol (dihexadec-9-enoyl, n-C16:1) in the periplasm. Cardiolipin hydrolase (periplasm, n-C16:1), no gene assigned.
- H2O + 1,2-dihexadec-9-enoyl-sn-glycerol 3-phosphate -> 2-hexadec-9-enoyl-sn-glycerol 3-phosphate + Hexadecenoate (n-C16:1) in the periplasm. Phospholipase A1 (phosphatidate, n-C16:1) (periplasm), encoded by k141_139_11.
- H2O + 1,2-dihexadec-9-enoyl-sn-glycerol 3-phosphate -> 1-hexadec-9-enoyl-sn-glycerol 3-phosphate + H+ + Hexadecenoate (n-C16:1) in the periplasm. Phospholipase A2 (phosphatidate, n-C16:1) (periplasm), encoded by k141_139_11.
- 1-hexadec-9-enoyl-sn-glycerol 3-phosphate + H2O -> Glycerol 3-phosphate + H+ + Hexadecenoate (n-C16:1) in the periplasm. Lysophospholipase L1 (2-acylglycerophosphotidate, n-C16:1) (periplasm), encoded by k141_166_11.
- H2O + Phosphatidylglycerol (dihexadec-9-enoyl, n-C16:1) -> 2-Acyl-sn-glycero-3-phosphoglycerol (n-C16:1) + H+ + Hexadecenoate (n-C16:1) in the periplasm. Phospholipase A1 (phosphatidylglycerol, n-C16:1) (periplasm), encoded by k141_139_11.
- H2O + Phosphatidylglycerol (dihexadec-9-enoyl, n-C16:1) -> 1-Acyl-sn-glycero-3-phosphoglycerol (n-C16:1) + H+ + Hexadecenoate (n-C16:1) in the periplasm. Phospholipase A2 (phosphatidylglycerol, n-C16:1) (periplasm), encoded by k141_139_11.
- 1-Acyl-sn-glycero-3-phosphoglycerol (n-C16:1) + H2O -> Glycerophosphoglycerol + H+ + Hexadecenoate (n-C16:1) in the periplasm. Lysophospholipase L1 (2-acylglycerophosphoglycerol, n-C16:1) (periplasm), encoded by k141_166_11.
- 2 Phosphatidylglycerol (dioctadecanoyl, n-C18:0) <-> Cardiolipin (tetraoctadecanoyl, n-C18:0) + Glycerol in the periplasm. Cardiolipin synthase (periplasmic, n-C18:0), encoded by k141_373_11 or k141_518_115 or k141_538_17.
- Cardiolipin (tetraoctadecanoyl, n-C18:0) + H2O -> H+ + 1,2-dioctadecanoyl-sn-glycerol 3-phosphate + Phosphatidylglycerol (dioctadecanoyl, n-C18:0) in the periplasm. Cardiolipin hydrolase (periplasm, n-C18:0), no gene assigned.
- H2O + 1,2-dioctadecanoyl-sn-glycerol 3-phosphate -> 1,2-Diacyl-sn-glycerol (dioctadecanoyl, n-C18:0) + Phosphate in the periplasm. Phosphatidate phosphatase (periplasmic, n-C18:0), encoded by k141_48_29.
- H2O + Phosphatidylglycerol (dioctadecanoyl, n-C18:0) -> 2-Acyl-sn-glycero-3-phosphoglycerol (n-C18:0) + H+ + Octadecanoate (n-C18:0) in the periplasm. Phospholipase A1 (phosphatidylglycerol, n-C18:0) (periplasm), encoded by k141_139_11.
- 2 Phosphatidylglycerol (dioctadec-11-enoyl, n-C18:1) <-> Cardiolipin (tetraoctadec-11-enoyl, n-C18:1) + Glycerol in the periplasm. Cardiolipin synthase (periplasmic, n-C18:1), encoded by k141_373_11 or k141_518_115 or k141_538_17.
- Cardiolipin (tetraoctadec-11-enoyl, n-C18:1) + H2O -> H+ + 1,2-dioctadec-11-enoyl-sn-glycerol 3-phosphate + Phosphatidylglycerol (dioctadec-11-enoyl, n-C18:1) in the periplasm. Cardiolipin hydrolase (periplasm, n-C18:1), no gene assigned.
- H2O + 1,2-dioctadec-11-enoyl-sn-glycerol 3-phosphate -> 1,2-Diacyl-sn-glycerol (dioctadec-11-enoyl, n-C18:1) + Phosphate in the periplasm. Phosphatidate phosphatase (periplasmic, n-C18:1), encoded by k141_48_29.
- H2O + Phosphatidylglycerol (dioctadec-11-enoyl, n-C18:1) -> 2-Acyl-sn-glycero-3-phosphoglycerol (n-C18:1) + H+ + Octadecenoate (n-C18:1) in the periplasm. Phospholipase A1 (phosphatidylglycerol, n-C18:1) (periplasm), encoded by k141_139_11.
- H2O + Phosphatidylglycerophosphate (ditetradecanoyl, n-C14:0) -> Phosphatidylglycerol (ditetradecanoyl, n-C14:0) + Phosphate in the periplasm. Phosphatidylglycerol phosphate phosphatase (periplasm, n-C14:0), encoded by k141_48_29 or k141_69_77.
- H2O + Phosphatidylglycerophosphate (ditetradec-7-enoyl, n-C14:1) -> Phosphatidylglycerol (ditetradec-7-enoyl, n-C14:1) + Phosphate in the periplasm. Phosphatidylglycerol phosphate phosphatase (periplasm, n-C14:1), encoded by k141_48_29 or k141_69_77.
- H2O + Phosphatidylglycerophosphate (dihexadecanoyl, n-C16:0) -> Phosphatidylglycerol (dihexadecanoyl, n-C16:0) + Phosphate in the periplasm. Phosphatidylglycerol phosphate phosphatase (periplasm, n-C16:0) (EC 3.1.3.27), encoded by k141_48_29 or k141_69_77.
- H2O + Phosphatidylglycerophosphate (dihexadec-9-enoyl, n-C16:1) -> Phosphatidylglycerol (dihexadec-9-enoyl, n-C16:1) + Phosphate in the periplasm. Phosphatidylglycerol phosphate phosphatase (periplasm, n-C16:1) (EC 3.1.3.27), encoded by k141_48_29 or k141_69_77.
- H2O + Phosphatidylglycerophosphate (dioctadecanoyl, n-C18:0) -> Phosphatidylglycerol (dioctadecanoyl, n-C18:0) + Phosphate in the periplasm. Phosphatidylglycerol phosphate phosphatase (periplasm, n-C18:0) (EC 3.1.3.27), encoded by k141_48_29 or k141_69_77.
- H2O + Phosphatidylglycerophosphate (dioctadec-11-enoyl, n-C18:1) -> Phosphatidylglycerol (dioctadec-11-enoyl, n-C18:1) + Phosphate in the periplasm. Phosphatidylglycerol phosphate phosphatase (periplasm, n-C18:1) (EC 3.1.3.27), encoded by k141_48_29 or k141_69_77.
- H2O + Phosphatidylethanolamine (didodecanoyl, n-C12:0) -> 2-Acyl-sn-glycero-3-phosphoethanolamine (n-C12:0) + Dodecanoate (n-C12:0) + H+ in the periplasm. Phospholipase A1 (phosphatidylethanolamine, n-C12:0) (periplasm), encoded by k141_139_11.
- H2O + Phosphatidylethanolamine (ditetradecanoyl, n-C14:0) -> 2-Acyl-sn-glycero-3-phosphoethanolamine (n-C14:0) + H+ + Tetradecanoate (n-C14:0) in the periplasm. Phospholipase A1 (phosphatidylethanolamine, n-C14:0) (periplasm), encoded by k141_139_11.
- H2O + Phosphatidylethanolamine (ditetradec-7-enoyl, n-C14:1) -> 2-Acyl-sn-glycero-3-phosphoethanolamine (n-C14:1) + H+ + Tetradecenoate (n-C14:1) in the periplasm. Phospholipase A1 (phosphatidylethanolamine, n-C14:1) (periplasm), encoded by k141_139_11.
- H2O + Phosphatidylethanolamine (dihexadecanoyl, n-C16:0) -> 2-Acyl-sn-glycero-3-phosphoethanolamine (n-C16:0) + H+ + Hexadecanoate (n-C16:0) in the periplasm. Phospholipase A1 (phosphatidylethanolamine, n-C16:0) (periplasm) (EC 3.1.1.32), encoded by k141_139_11.
- H2O + Phosphatidylethanolamine (dihexadec-9enoyl, n-C16:1) -> 2-Acyl-sn-glycero-3-phosphoethanolamine (n-C16:1) + H+ + Hexadecenoate (n-C16:1) in the periplasm. Phospholipase A1 (phosphatidylethanolamine, n-C16:1) (periplasm), encoded by k141_139_11.
- H2O + Phosphatidylethanolamine (dioctadecanoyl, n-C18:0) -> 2-Acyl-sn-glycero-3-phosphoethanolamine (n-C18:0) + H+ + Octadecanoate (n-C18:0) in the periplasm. Phospholipase A1 (phosphatidylethanolamine, n-C18:0) (periplasm) (EC 3.1.1.32), encoded by k141_139_11.
- H2O + Phosphatidylethanolamine (dioctadec-11-enoyl, n-C18:1) -> 2-Acyl-sn-glycero-3-phosphoethanolamine (n-C18:1) + H+ + Octadecenoate (n-C18:1) in the periplasm. Phospholipase A1 (phosphatidylethanolamine, n-C18:1) (periplasm), encoded by k141_139_11.
- H2O + Phosphatidylethanolamine (didodecanoyl, n-C12:0) -> 1-Acyl-sn-glycero-3-phosphoethanolamine (n-C12:0) + Dodecanoate (n-C12:0) + H+ in the periplasm. Phospholipase A2 (phosphatidylethanolamine, n-C12:0) (periplasm), encoded by k141_139_11.
- 1-Acyl-sn-glycero-3-phosphoethanolamine (n-C12:0) + H2O -> Dodecanoate (n-C12:0) + Sn-Glycero-3-phosphoethanolamine + H+ in the periplasm. Lysophospholipase L1 (2-acylglycerophosphoethanolamine, n-C12:0) (periplasm), encoded by k141_166_11.
- Sn-Glycero-3-phosphoethanolamine + H2O -> Ethanolamine + Glycerol 3-phosphate + H+ in the periplasm. Glycerophosphodiester phosphodiesterase (Glycerophosphoethanolamine) (EC 3.1.4.2, 3.1.4.46), encoded by k141_549_11.
- H2O + Phosphatidylethanolamine (ditetradec-7-enoyl, n-C14:1) -> 1-Acyl-sn-glycero-3-phosphoethanolamine (n-C14:1) + H+ + Tetradecenoate (n-C14:1) in the periplasm. Phospholipase A2 (phosphatidylethanolamine, n-C14:1) (periplasm), encoded by k141_139_11.
- 1-Acyl-sn-glycero-3-phosphoethanolamine (n-C14:1) + H2O -> Sn-Glycero-3-phosphoethanolamine + H+ + Tetradecenoate (n-C14:1) in the periplasm. Lysophospholipase L1 (2-acylglycerophosphoethanolamine, n-C14:1) (periplasm), encoded by k141_166_11.
- H2O + Phosphatidylethanolamine (dihexadec-9enoyl, n-C16:1) -> 1-Acyl-sn-glycero-3-phosphoethanolamine (n-C16:1) + H+ + Hexadecenoate (n-C16:1) in the periplasm. Phospholipase A2 (phosphatidylethanolamine, n-C16:1) (periplasm), encoded by k141_139_11.
- 1-Acyl-sn-glycero-3-phosphoethanolamine (n-C16:1) + H2O -> Sn-Glycero-3-phosphoethanolamine + H+ + Hexadecenoate (n-C16:1) in the periplasm. Lysophospholipase L1 (2-acylglycerophosphoethanolamine, n-C16:1) (periplasm), encoded by k141_166_11.
- CDP-1,2-ditetradecanoylglycerol + H2O -> CMP + 2 H+ + 1,2-ditetradecanoyl-sn-glycerol 3-phosphate in the cytosol. CDP-Diacylglycerol pyrophostatase (n-C14:0) (EC 3.6.1.26), encoded by k141_343_50.
- CTP + H+ + 1,2-ditetradecanoyl-sn-glycerol 3-phosphate -> CDP-1,2-ditetradecanoylglycerol + Diphosphate in the cytosol. CDP-diacylglycerol synthetase (n-C14:0) (EC 2.7.7.41), encoded by k141_115_6 or k141_525_40.
- H2O + 1,2-ditetradecanoyl-sn-glycerol 3-phosphate -> 1,2-Diacyl-sn-glycerol (ditetradecanoyl, n-C14:0) + Phosphate in the cytosol. Phosphatidate phosphatase (n-C14:0), encoded by k141_48_29.
- 1,2-Diacyl-sn-glycerol (ditetradecanoyl, n-C14:0) + ATP -> ADP + H+ + 1,2-ditetradecanoyl-sn-glycerol 3-phosphate in the cytosol. Diacylglycerol kinase (n-C14:0), encoded by k141_290_19.
- CDP-1,2-dihexadecanoylglycerol + H2O -> CMP + 2 H+ + 1,2-dihexadecanoyl-sn-glycerol 3-phosphate in the cytosol. CDP-Diacylglycerol pyrophostatase (n-C16:0) (EC 3.6.1.26), encoded by k141_343_50.
- CTP + H+ + 1,2-dihexadecanoyl-sn-glycerol 3-phosphate -> CDP-1,2-dihexadecanoylglycerol + Diphosphate in the cytosol. CDP-diacylglycerol synthetase (n-C16:0) (EC 2.7.7.41), encoded by k141_115_6 or k141_525_40.
- H2O + 1,2-dihexadecanoyl-sn-glycerol 3-phosphate -> 1,2-Diacyl-sn-glycerol (dihexadecanoyl, n-C16:0) + Phosphate in the cytosol. Phosphatidate phosphatase (n-C16:0) (EC 3.1.3.4), encoded by k141_48_29.
- 1,2-Diacyl-sn-glycerol (dihexadecanoyl, n-C16:0) + ATP -> ADP + H+ + 1,2-dihexadecanoyl-sn-glycerol 3-phosphate in the cytosol. Diacylglycerol kinase (n-C16:0) (EC 2.7.1.107), encoded by k141_290_19 or k141_74_58.
- CDP-1,2-dioctadecanoylglycerol + H2O -> CMP + 2 H+ + 1,2-dioctadecanoyl-sn-glycerol 3-phosphate in the cytosol. CDP-Diacylglycerol pyrophostatase (n-C18:0) (EC 3.6.1.26), encoded by k141_343_50.
- CTP + H+ + 1,2-dioctadecanoyl-sn-glycerol 3-phosphate -> CDP-1,2-dioctadecanoylglycerol + Diphosphate in the cytosol. CDP-diacylglycerol synthetase (n-C18:0) (EC 2.7.7.41), encoded by k141_115_6 or k141_525_40.
- H2O + 1,2-dioctadecanoyl-sn-glycerol 3-phosphate -> 1,2-Diacyl-sn-glycerol (dioctadecanoyl, n-C18:0) + Phosphate in the cytosol. Phosphatidate phosphatase (n-C18:0), encoded by k141_48_29.
- 1,2-Diacyl-sn-glycerol (dioctadecanoyl, n-C18:0) + ATP -> ADP + H+ + 1,2-dioctadecanoyl-sn-glycerol 3-phosphate in the cytosol. Diacylglycerol kinase (n-C18:0), encoded by k141_290_19.
- CDP-1,2-dioctadec-11-enoylglycerol + H2O -> CMP + 2 H+ + 1,2-dioctadec-11-enoyl-sn-glycerol 3-phosphate in the cytosol. CDP-Diacylglycerol pyrophostatase (n-C18:1) (EC 3.6.1.26), encoded by k141_343_50.
- CTP + H+ + 1,2-dioctadec-11-enoyl-sn-glycerol 3-phosphate -> CDP-1,2-dioctadec-11-enoylglycerol + Diphosphate in the cytosol. CDP-diacylglycerol synthetase (n-C18:1) (EC 2.7.7.41), encoded by k141_115_6 or k141_525_40.
- H2O + 1,2-dioctadec-11-enoyl-sn-glycerol 3-phosphate -> 1,2-Diacyl-sn-glycerol (dioctadec-11-enoyl, n-C18:1) + Phosphate in the cytosol. Phosphatidate phosphatase (n-C18:1), encoded by k141_48_29.
- 1,2-Diacyl-sn-glycerol (dioctadec-11-enoyl, n-C18:1) + ATP -> ADP + H+ + 1,2-dioctadec-11-enoyl-sn-glycerol 3-phosphate in the cytosol. Diacylglycerol kinase (n-C18:1), encoded by k141_290_19.